Pathway: Peptidoglycan biosynthesis - Massilia sp. NR 4-1
KEGG pathway mnr00550
Organism: Massilia sp. NR 4-1 (Prokaryotes > Bacteria > Betaproteobacteria > Massilia)
Projected from a reference pathway through KEGG orthologs, so not all of it need apply to this organism.
Class: Metabolism > Glycan biosynthesis and metabolism

## Reactions
- UDP-N-acetyl-alpha-D-glucosamine => UDP-N-acetyl-3-(1-carboxyvinyl)-D-glucosamine. Phosphoenolpyruvate + UDP-N-acetyl-alpha-D-glucosamine <=> UDP-N-acetyl-3-(1-carboxyvinyl)-D-glucosamine + Orthophosphate (R00660, EC 2.5.1.7). Catalysed by UDP-N-acetylglucosamine 1-carboxyvinyltransferase: ACZ75_19835.
- UDP-N-acetyl-3-(1-carboxyvinyl)-D-glucosamine => UDP-N-acetylmuramate. UDP-N-acetylmuramate + NAD+ <=> UDP-N-acetyl-3-(1-carboxyvinyl)-D-glucosamine + NADH + H+ (R03191, EC 1.3.1.98). Catalysed by UDP-N-acetylmuramate dehydrogenase: ACZ75_11250.
- UDP-N-acetylmuramate => UDP-N-acetylmuramoyl-L-alanine. ATP + UDP-N-acetylmuramate + L-Alanine <=> ADP + Orthophosphate + UDP-N-acetylmuramoyl-L-alanine (R03193, EC 6.3.2.8). Catalysed by UDP-N-acetylmuramate--alanine ligase: murC (ACZ75_14025).
- UDP-N-acetylmuramoyl-L-alanine => UDP-N-acetylmuramoyl-L-alanyl-D-glutamate. ATP + UDP-N-acetylmuramoyl-L-alanine + D-Glutamate <=> ADP + Orthophosphate + UDP-N-acetylmuramoyl-L-alanyl-D-glutamate (R02783, EC 6.3.2.9). Catalysed by UDP-N-acetylmuramoylalanine--D-glutamate ligase: ACZ75_14040.
- UDP-N-acetylmuramoyl-L-alanyl-gamma-D-glutamyl-L-lysine + D-Alanyl-D-alanine => UDPMurNAc(oyl-L-Ala-D-gamma-Glu-L-Lys-D-Ala-D-Ala). ATP + UDP-N-acetylmuramoyl-L-alanyl-gamma-D-glutamyl-L-lysine + D-Alanyl-D-alanine <=> ADP + Orthophosphate + UDPMurNAc(oyl-L-Ala-D-gamma-Glu-L-Lys-D-Ala-D-Ala) (R04573, EC 6.3.2.10). Catalysed by UDP-N-acetylmuramoyl-tripeptide--D-alanyl-D-alanine ligase: ACZ75_14050.
- UDPMurNAc(oyl-L-Ala-D-gamma-Glu-L-Lys-D-Ala-D-Ala) + di-trans,poly-cis-Undecaprenyl phosphate => MurAc(oyl-L-Ala-D-gamma-Glu-L-Lys-D-Ala-D-Ala)-diphospho-undecaprenol. UDPMurNAc(oyl-L-Ala-D-gamma-Glu-L-Lys-D-Ala-D-Ala) + di-trans,poly-cis-Undecaprenyl phosphate <=> UMP + MurAc(oyl-L-Ala-D-gamma-Glu-L-Lys-D-Ala-D-Ala)-diphospho-undecaprenol (R05629, EC 2.7.8.13). Catalysed by phospho-N-acetylmuramoyl-pentapeptide-transferase: ACZ75_14045.
- MurAc(oyl-L-Ala-D-gamma-Glu-L-Lys-D-Ala-D-Ala)-diphospho-undecaprenol => Undecaprenyl-diphospho-N-acetylmuramoyl-(N-acetylglucosamine)-L-alanyl-gamma-D-glutamyl-L-lysyl-D-alanyl-D-alanine. MurAc(oyl-L-Ala-D-gamma-Glu-L-Lys-D-Ala-D-Ala)-diphospho-undecaprenol + UDP-N-acetyl-alpha-D-glucosamine <=> Undecaprenyl-diphospho-N-acetylmuramoyl-(N-acetylglucosamine)-L-alanyl-gamma-D-glutamyl-L-lysyl-D-alanyl-D-alanine + UDP (R05662, EC 2.4.1.227). Catalysed by UDP-N-acetylglucosamine--N-acetylmuramyl-(pentapeptide) pyrophosphoryl-undecaprenol N-acetylglucosamine transferase: ACZ75_14030.
- UDP-N-acetylmuramoyl-L-alanyl-D-glutamate => UDP-N-acetylmuramoyl-L-alanyl-gamma-D-glutamyl-meso-2,6-diaminopimelate. ATP + UDP-N-acetylmuramoyl-L-alanyl-D-glutamate + meso-2,6-Diaminoheptanedioate <=> ADP + Orthophosphate + UDP-N-acetylmuramoyl-L-alanyl-gamma-D-glutamyl-meso-2,6-diaminopimelate (R02788, EC 6.3.2.13). Catalysed by UDP-N-acetylmuramoyl-L-alanyl-D-glutamate--2,6-diaminopimelate ligase: ACZ75_14055.
- UDP-N-acetylmuramoyl-L-alanyl-gamma-D-glutamyl-meso-2,6-diaminopimelate + D-Alanyl-D-alanine => UDP-N-acetylmuramoyl-L-alanyl-D-glutamyl-6-carboxy-L-lysyl-D-alanyl-D-alanine. ATP + UDP-N-acetylmuramoyl-L-alanyl-gamma-D-glutamyl-meso-2,6-diaminopimelate + D-Alanyl-D-alanine <=> ADP + Orthophosphate + UDP-N-acetylmuramoyl-L-alanyl-D-glutamyl-6-carboxy-L-lysyl-D-alanyl-D-alanine (R04617, EC 6.3.2.10). Catalysed by UDP-N-acetylmuramoyl-tripeptide--D-alanyl-D-alanine ligase: ACZ75_14050.
- UDP-N-acetylmuramoyl-L-alanyl-D-glutamyl-6-carboxy-L-lysyl-D-alanyl-D-alanine + di-trans,poly-cis-Undecaprenyl phosphate => Undecaprenyl-diphospho-N-acetylmuramoyl-L-alanyl-D-glutamyl-meso-2,6-diaminopimeloyl-D-alanyl-D-alanine. UDP-N-acetylmuramoyl-L-alanyl-D-glutamyl-6-carboxy-L-lysyl-D-alanyl-D-alanine + di-trans,poly-cis-Undecaprenyl phosphate <=> UMP + Undecaprenyl-diphospho-N-acetylmuramoyl-L-alanyl-D-glutamyl-meso-2,6-diaminopimeloyl-D-alanyl-D-alanine (R05630, EC 2.7.8.13). Catalysed by phospho-N-acetylmuramoyl-pentapeptide-transferase: ACZ75_14045.
- Undecaprenyl-diphospho-N-acetylmuramoyl-L-alanyl-D-glutamyl-meso-2,6-diaminopimeloyl-D-alanyl-D-alanine => Undecaprenyl-diphospho-N-acetylmuramoyl-(N-acetylglucosamine)-L-alanyl-D-glutamyl-meso-2,6-diaminopimeloyl-D-alanyl-D-alanine. Undecaprenyl-diphospho-N-acetylmuramoyl-L-alanyl-D-glutamyl-meso-2,6-diaminopimeloyl-D-alanyl-D-alanine + UDP-N-acetyl-alpha-D-glucosamine <=> Undecaprenyl-diphospho-N-acetylmuramoyl-(N-acetylglucosamine)-L-alanyl-D-glutamyl-meso-2,6-diaminopimeloyl-D-alanyl-D-alanine + UDP (R05032, EC 2.4.1.227). Catalysed by UDP-N-acetylglucosamine--N-acetylmuramyl-(pentapeptide) pyrophosphoryl-undecaprenol N-acetylglucosamine transferase: ACZ75_14030.
- UDP-N-acetyl-3-(1-carboxyvinyl)-D-glucosamine => UDP-N-acetylmuramate. UDP-N-acetylmuramate + NADP+ <=> UDP-N-acetyl-3-(1-carboxyvinyl)-D-glucosamine + NADPH + H+ (R03192, EC 1.3.1.98). Catalysed by UDP-N-acetylmuramate dehydrogenase: ACZ75_11250.
- D-Alanine <=> D-Alanyl-D-alanine. ATP + 2 D-Alanine <=> ADP + Orthophosphate + D-Alanyl-D-alanine (R01150, EC 6.3.2.4). Catalysed by D-alanine-D-alanine ligase: ACZ75_14020.
- trans,trans-Farnesyl diphosphate => di-trans,poly-cis-Undecaprenyl diphosphate. trans,trans-Farnesyl diphosphate + 8 Isopentenyl diphosphate <=> di-trans,poly-cis-Undecaprenyl diphosphate + 8 Diphosphate (R06447, EC 2.5.1.31). Catalysed by undecaprenyl diphosphate synthase: ACZ75_03550.
- di-trans,poly-cis-Undecaprenyl diphosphate => di-trans,poly-cis-Undecaprenyl phosphate. di-trans,poly-cis-Undecaprenyl diphosphate + H2O <=> di-trans,poly-cis-Undecaprenyl phosphate + Orthophosphate (R05627, EC 3.6.1.27). Catalysed by undecaprenyl-diphosphatase: ACZ75_21600.

## Other genes on the map
- ACZ75_23040: peptidoglycan transglycosylase [K03814; EC 2.4.99.28]
- ACZ75_07355: penicillin-binding protein [K05366; EC 2.4.99.28, 3.4.16.4]
- ACZ75_16455: penicillin-binding protein [K05366; EC 2.4.99.28, 3.4.16.4]
- ACZ75_02090: penicillin-binding protein [K05367; EC 2.4.99.28]
- ACZ75_14060: cell division protein [K03587; EC 3.4.16.4]
- ACZ75_20830: cytochrome C [K07258; EC 3.4.16.4]
- ACZ75_19650: D-alanyl-D-alanine carboxypeptidase [K07259; EC 3.4.16.4, 3.4.21.-]
